Atrazine degradation in Natronomonas moolapensis (strain DSM 18674 / JCM 14361 / 8.8.11)
Subsystem of Path2Models BMID000000142162, a genome-scale metabolic model of Natronomonas moolapensis (strain DSM 18674 / JCM 14361 / 8.8.11). It holds 1 reaction and 3 genes.
The model assigns no subsystems; reactions are grouped by the KEGG pathway of their KEGG reaction, so a group may be only a fragment of its pathway. Arrows are two-way because the pipeline did not curate directions.

reaction | equation | compartment | EC | gene rule | PMID
MNXR5297_i: Urea amidohydrolase | 2 H(+) + urea + H2O <=> CO(2) + 2 NH4(+) | intracellular | 3.5.1.5 | NMLP_RS11720 [Nmlp_3465] or ureC [Nmlp_3466] or NMLP_RS11730 [Nmlp_3467] | -